One subsystem of 360107.7 (emmamglass/ProbioticsAndWomensHealth), a genome-scale metabolic model of Campylobacter hominis ATCC BAA-381: 11 reactions and 10 genes.
The model file names no subsystems; reactions are grouped by the subsystem or pathway that their identifiers have in BiGG, VMH, KEGG or MetaCyc, so a group may be only a fragment of its pathway.
The model names genes by KEGG entries, such as cha:CHAB381_1759. These are probably homologs, not this organism's own genes.

1. Imidazole acetaldehyde:NAD+ oxidoreductase, EC 1.2.1.3
   Imidazole acetaldehyde + H2O + NAD <-> 4-Imidazoleacetate + NADH + 2 H+  (cytosol)
   Genes: cha:CHAB381_1759

2. Phosphoribosyladenosine Triphosphate:Pyrophosphate Phosphoribosyltransferase, EC 2.4.2.17
   ATP + PRPP -> PPi + H+ + Phosphoribosyl-ATP  (cytosol)
   Genes: cha:CHAB381_1637

3. Phosphoribosyl-Atp Pyrophosphatase, EC 3.6.1.31
   Phosphoribosyl-ATP + H2O -> Phosphoribosyl-AMP + PPi + 2 H+  (cytosol)
   Genes: cha:CHAB381_1447

4. 1-(5-phospho-D-ribosyl)-AMP 1,6-hydrolase, EC 3.5.4.19
   H2O + Phosphoribosyl-AMP <-> phosphoribosylformiminoaicar-phosphate  (cytosol)
   Genes: cha:CHAB381_1447

5. 1-(5-Phosphoribosyl)-5-[(5-Phosphoribosylamino)Methylideneamino]Imidazole-4-Carboxamide Ketol-Isomerase, EC 5.3.1.16
   phosphoribosylformiminoaicar-phosphate <-> phosphoribulosylformimino-AICAR-phosphate  (cytosol)
   Genes: cha:CHAB381_0946

6. GLUTAMIDOTRANS-RXN, EC 2.4.2.-, 4.1.3.-, 4.3.2.10
   phosphoribulosylformimino-AICAR-phosphate + L-Glutamine -> D-erythro-imidazol-glycerol-phosphate + L-Glutamate + H+ + AICAR  (cytosol)
   Genes: cha:CHAB381_1745 or cha:CHAB381_0947

7. 5-Amino-2-oxopentanoate:2-oxoglutarate aminotransferase, EC 2.6.1.9
   imidazole acetol-phosphate + L-Glutamate <-> L-histidinol-phosphate + 2-Oxoglutarate  (cytosol)
   Genes: cha:CHAB381_1298

8. HISTIDPHOS-RXN, EC 3.1.3.15
   H2O + L-histidinol-phosphate -> Phosphate + L-Histidinol  (cytosol)
   Genes: cha:CHAB381_1502

9. Histidinol dehydrogenase, EC 1.1.1.23
   L-Histidinol + NAD <-> NADH + H+ + L-Histidinal  (cytosol)
   Genes: cha:CHAB381_1216

10. Histidinal dehydrogenase, EC 1.1.1.23
   L-Histidinal + H2O + NAD <-> L-Histidine + NADH + 2 H+  (cytosol)
   Genes: cha:CHAB381_1216

11. D-erythro-1-(Imidazol-4-yl)glycerol 3-phosphate hydro-lyase, EC 4.2.1.19
   D-erythro-imidazol-glycerol-phosphate -> H2O + imidazole acetol-phosphate  (cytosol)
   Genes: cha:CHAB381_0302

Genes: cha:CHAB381_1745, cha:CHAB381_0947, cha:CHAB381_1759, cha:CHAB381_1447, cha:CHAB381_1298, cha:CHAB381_0946, cha:CHAB381_0302, cha:CHAB381_1216, cha:CHAB381_1637, cha:CHAB381_1502

Subsystem: Histidine metabolism